One subsystem of organ_specific_metabolic_network_Adipose_Aggregate_feeding (cfoguet/cobrafunctions), a genome-scale metabolic model of an organism or community that the file does not name: 627 reactions and 359 genes (part 2 of 6).
The model file names no subsystems; reactions are grouped by the subsystem or pathway that their identifiers have in BiGG, VMH, KEGG or MetaCyc, so a group may be only a fragment of its pathway.

reaction | equation | compartment | EC | gene rule | PMID
ATP Synthase (Four Protons for One ATP) | ADP [mitochondrion] + 4 Hydrogen Ion [compartment i] + Phosphate [mitochondrion] => ATP [mitochondrion] + H2O [mitochondrion] + 3 Hydrogen Ion [mitochondrion] | several | - | ((513 or 498 or 506 or 509 or 514) or (498 or 513 or 514 or 506 or 509) or (513 or 509 or 498 or 514 or 506) or (498 or 513 or 506 or 509 or 514) or (513 or 498 or 514 or 506 or 509) or (513 or 498 or 506 or 509 or 514) or (513 or 498 or 514 or 506 or 509) or (513 or 498 or 509 or 506 or 514) or (498 or 509 or 513 or 506 or 514) or (513 or 498 or 506 or 509 or 514) or (513 or 514 or 506 or 509 or 498) or (513 or 506 or 509 or 498 or 514) or (513 or 509 or 506 or 498 or 514) or (509 or 513 or 514 or 506 or 498) or (513 or 498 or 509 or 514 or 506) or (513 or 498 or 514 or 506 or 509) or (513 or 509 or 498 or 506 or 514) or (513 or 506 or 509 or 498 or 514) or (509 or 513 or 506 or 498 or 514) or (513 or 514 or 506 or 509 or 498) or (509 or 513 or 498 or 506 or 514) or (513 or 509 or 514 or 506 or 498) or (498 or 509 or 513 or 514 or 506) or (509 or 513 or 498 or 514 or 506)) or ((10632 or 4905 or 10476 or 9551 or 522 or 516 or 521 or 515) or (518 or 4905 or 515 or 10476 or 521 or 10632 or 9551 or 522) or (4905 or 515 or 10476 or 521 or 10632 or 517 or 9551 or 522) or (10632 or 4905 or 10476 or 522 or 9551 or 518 or 521 or 515) or (4905 or 515 or 10476 or 516 or 521 or 10632 or 9551 or 522) or (518 or 4905 or 9551 or 515 or 10476 or 521 or 10632 or 522) or (10632 or 4905 or 10476 or 9551 or 522 or 515 or 518 or 521) or (518 or 10632 or 4905 or 10476 or 515 or 9551 or 522 or 521) or (10632 or 4905 or 10476 or 515 or 522 or 9551 or 518 or 521) or (4905 or 9551 or 10476 or 522 or 516 or 521 or 515 or 10632) or (10632 or 517 or 4905 or 10476 or 522 or 9551 or 521 or 515) or (10632 or 4905 or 10476 or 9551 or 515 or 522 or 518 or 521) or (10632 or 4905 or 516 or 9551 or 515 or 10476 or 522 or 521) or (10632 or 4905 or 10476 or 9551 or 518 or 522 or 521 or 515) or (4905 or 10476 or 521 or 515 or 10632 or 9551 or 522 or 518) or (4905 or 9551 or 515 or 10476 or 516 or 521 or 10632 or 522) or (10632 or 4905 or 516 or 10476 or 9551 or 522 or 521 or 515) or (4905 or 10476 or 521 or 515 or 10632 or 522 or 518 or 9551) or (4905 or 9551 or 10476 or 521 or 515 or 10632 or 518 or 522) or (10632 or 517 or 4905 or 10476 or 9551 or 515 or 522 or 521) or (4905 or 10476 or 522 or 521 or 515 or 10632 or 518 or 9551) or (4905 or 522 or 515 or 10476 or 521 or 10632 or 517 or 9551) or (10632 or 517 or 4905 or 10476 or 9551 or 522 or 521 or 515) or (518 or 4905 or 515 or 10476 or 521 or 10632 or 9551 or 522) or (10632 or 4905 or 10476 or 515 or 522 or 9551 or 518 or 521) or (4905 or 9551 or 515 or 10476 or 521 or 10632 or 517 or 522) or (4905 or 10476 or 516 or 521 or 515 or 10632 or 9551 or 522) or (518 or 10632 or 4905 or 10476 or 9551 or 515 or 522 or 521) or (10632 or 4905 or 516 or 9551 or 10476 or 522 or 521 or 515) or (4905 or 515 or 522 or 10476 or 516 or 521 or 10632 or 9551) or (4905 or 9551 or 515 or 10476 or 521 or 518 or 10632 or 522) or (10632 or 517 or 4905 or 10476 or 9551 or 515 or 522 or 521) or (10632 or 4905 or 516 or 515 or 10476 or 9551 or 522 or 521) or (10632 or 4905 or 10476 or 517 or 515 or 522 or 9551 or 521) or (10632 or 4905 or 516 or 10476 or 9551 or 522 or 521 or 515) or (4905 or 10476 or 521 or 518 or 515 or 10632 or 9551 or 522) or (517 or 4905 or 9551 or 515 or 10476 or 521 or 10632 or 522) or (4905 or 9551 or 515 or 10476 or 521 or 10632 or 518 or 522) or (518 or 10632 or 4905 or 10476 or 9551 or 522 or 515 or 521) or (4905 or 515 or 10476 or 522 or 521 or 10632 or 518 or 9551) or (10632 or 4905 or 10476 or 522 or 515 or 9551 or 518 or 521) or (4905 or 515 or 522 or 10476 or 521 or 518 or 10632 or 9551) or (4905 or 515 or 10476 or 521 or 518 or 10632 or 9551 or 522) or (4905 or 522 or 10476 or 516 or 521 or 515 or 10632 or 9551) or (10632 or 4905 or 516 or 10476 or 515 or 522 or 9551 or 521) or (10632 or 4905 or 10476 or 515 or 522 or 9551 or 516 or 521) or (518 or 4905 or 515 or 10476 or 521 or 10632 or 9551 or 522) or (10632 or 4905 or 10476 or 9551 or 522 or 516 or 521 or 515) or (10632 or 4905 or 516 or 10476 or 9551 or 522 or 515 or 521) or (10632 or 4905 or 10476 or 9551 or 522 or 521 or 518 or 515) or (10632 or 517 or 4905 or 10476 or 515 or 522 or 9551 or 521) or (10632 or 517 or 4905 or 10476 or 522 or 9551 or 515 or 521) or (10632 or 4905 or 516 or 522 or 515 or 10476 or 9551 or 521) or (10632 or 4905 or 516 or 10476 or 515 or 522 or 9551 or 521) or (10632 or 4905 or 10476 or 9551 or 517 or 515 or 522 or 521) or (4905 or 515 or 10476 or 521 or 10632 or 9551 or 522 or 518) or (10632 or 4905 or 516 or 9551 or 515 or 10476 or 522 or 521) or (10632 or 4905 or 10476 or 515 or 522 or 9551 or 521 or 518) or (10632 or 4905 or 10476 or 9551 or 522 or 515 or 516 or 521) or (4905 or 515 or 10476 or 522 or 521 or 10632 or 517 or 9551) or (518 or 4905 or 515 or 10476 or 521 or 10632 or 522 or 9551) or (4905 or 10476 or 521 or 515 or 10632 or 517 or 9551 or 522) or (10632 or 517 or 4905 or 10476 or 9551 or 515 or 522 or 521) or (517 or 4905 or 9551 or 10476 or 521 or 515 or 10632 or 522) or (10632 or 4905 or 10476 or 9551 or 517 or 515 or 522 or 521) or (10632 or 4905 or 10476 or 515 or 9551 or 522 or 516 or 521) or (518 or 10632 or 4905 or 10476 or 515 or 9551 or 522 or 521) or (4905 or 522 or 515 or 10476 or 521 or 10632 or 9551 or 518) or (518 or 4905 or 10476 or 521 or 515 or 10632 or 9551 or 522) or (517 or 4905 or 515 or 10476 or 521 or 10632 or 522 or 9551) or (10632 or 4905 or 10476 or 9551 or 515 or 522 or 516 or 521) or (4905 or 10476 or 516 or 521 or 515 or 10632 or 522 or 9551) or (518 or 4905 or 9551 or 515 or 10476 or 521 or 10632 or 522) or (517 or 4905 or 515 or 10476 or 521 or 10632 or 9551 or 522) or (4905 or 515 or 10476 or 521 or 10632 or 9551 or 522 or 518) or (10632 or 4905 or 10476 or 9551 or 515 or 522 or 521 or 518) or (518 or 4905 or 522 or 10476 or 521 or 515 or 10632 or 9551) or (10632 or 4905 or 10476 or 515 or 9551 or 522 or 516 or 521) or (10632 or 4905 or 10476 or 522 or 9551 or 517 or 515 or 521) or (10632 or 4905 or 516 or 10476 or 9551 or 522 or 521 or 515) or (4905 or 515 or 10476 or 521 or 10632 or 517 or 9551 or 522) or (4905 or 9551 or 522 or 515 or 10476 or 516 or 521 or 10632) or (4905 or 522 or 10476 or 521 or 515 or 10632 or 9551 or 518) or (518 or 4905 or 9551 or 515 or 10476 or 521 or 10632 or 522) or (10632 or 517 or 4905 or 10476 or 522 or 9551 or 521 or 515) or (4905 or 9551 or 10476 or 521 or 515 or 10632 or 522 or 518) or (10632 or 4905 or 10476 or 9551 or 515 or 522 or 518 or 521) or (10632 or 4905 or 10476 or 9551 or 515 or 522 or 516 or 521) or (10632 or 517 or 4905 or 10476 or 515 or 9551 or 522 or 521) or (518 or 10632 or 4905 or 10476 or 9551 or 515 or 522 or 521) or (10632 or 4905 or 10476 or 522 or 9551 or 521 or 518 or 515) or (517 or 4905 or 10476 or 522 or 521 or 515 or 10632 or 9551) or (517 or 4905 or 9551 or 515 or 522 or 10476 or 521 or 10632) or (518 or 4905 or 10476 or 521 or 515 or 10632 or 522 or 9551) or (4905 or 522 or 515 or 10476 or 521 or 518 or 10632 or 9551) or (4905 or 522 or 10476 or 521 or 518 or 515 or 10632 or 9551) or (10632 or 4905 or 10476 or 9551 or 518 or 522 or 521 or 515) or (10632 or 4905 or 516 or 522 or 10476 or 9551 or 521 or 515) or (10632 or 4905 or 10476 or 515 or 9551 or 516 or 522 or 521) or (10632 or 4905 or 10476 or 522 or 9551 or 521 or 518 or 515) or (518 or 10632 or 4905 or 10476 or 9551 or 515 or 522 or 521) or (10632 or 4905 or 516 or 515 or 10476 or 9551 or 522 or 521) or (10632 or 4905 or 10476 or 9551 or 515 or 516 or 522 or 521) or (4905 or 9551 or 10476 or 521 or 515 or 10632 or 522 or 518) or (4905 or 515 or 10476 or 521 or 10632 or 518 or 9551 or 522) or (10632 or 517 or 4905 or 10476 or 9551 or 522 or 521 or 515) or (10632 or 4905 or 10476 or 515 or 522 or 9551 or 521 or 518) or (518 or 4905 or 9551 or 522 or 10476 or 521 or 515 or 10632) or (4905 or 515 or 522 or 10476 or 521 or 10632 or 518 or 9551) or (10632 or 4905 or 10476 or 9551 or 522 or 518 or 521 or 515) or (518 or 10632 or 4905 or 10476 or 515 or 9551 or 522 or 521) or (10632 or 4905 or 516 or 10476 or 522 or 9551 or 521 or 515) or (4905 or 9551 or 515 or 10476 or 521 or 10632 or 518 or 522) or (10632 or 4905 or 10476 or 515 or 9551 or 518 or 522 or 521) or (10632 or 4905 or 10476 or 9551 or 522 or 518 or 521 or 515) or (10632 or 4905 or 516 or 522 or 9551 or 10476 or 521 or 515) or (517 or 4905 or 515 or 10476 or 521 or 10632 or 9551 or 522) or (10632 or 517 or 4905 or 10476 or 9551 or 515 or 522 or 521) or (4905 or 515 or 10476 or 521 or 10632 or 517 or 9551 or 522) or (4905 or 515 or 10476 or 521 or 518 or 10632 or 522 or 9551) or (10632 or 4905 or 10476 or 9551 or 522 or 516 or 521 or 515) or (10632 or 4905 or 10476 or 9551 or 522 or 521 or 518 or 515) or (10632 or 4905 or 10476 or 9551 or 517 or 515 or 522 or 521) or (4905 or 515 or 10476 or 521 or 518 or 10632 or 9551 or 522) or (10632 or 4905 or 10476 or 515 or 522 or 9551 or 521 or 518) or (10632 or 4905 or 516 or 10476 or 9551 or 515 or 522 or 521) or (10632 or 4905 or 10476 or 9551 or 522 or 521 or 518 or 515) or (10632 or 4905 or 10476 or 9551 or 515 or 517 or 522 or 521) or (4905 or 10476 or 516 or 521 or 515 or 10632 or 9551 or 522) or (10632 or 517 or 4905 or 10476 or 515 or 9551 or 522 or 521) or (518 or 4905 or 515 or 10476 or 522 or 521 or 10632 or 9551) or (4905 or 9551 or 515 or 10476 or 521 or 518 or 10632 or 522) or (4905 or 10476 or 516 or 521 or 515 or 10632 or 9551 or 522) or (4905 or 9551 or 515 or 10476 or 516 or 521 or 10632 or 522) or (10632 or 4905 or 516 or 10476 or 9551 or 515 or 522 or 521) or (10632 or 4905 or 516 or 10476 or 515 or 522 or 9551 or 521) or (518 or 4905 or 9551 or 522 or 515 or 10476 or 521 or 10632) or (10632 or 4905 or 10476 or 9551 or 522 or 521 or 518 or 515) or (10632 or 4905 or 516 or 10476 or 515 or 9551 or 522 or 521) or (10632 or 4905 or 10476 or 515 or 9551 or 522 or 516 or 521) or (518 or 10632 or 4905 or 10476 or 9551 or 515 or 522 or 521) or (10632 or 4905 or 10476 or 515 or 9551 or 522 or 521 or 518) or (4905 or 515 or 522 or 10476 or 521 or 10632 or 517 or 9551) or (518 or 4905 or 515 or 10476 or 522 or 521 or 10632 or 9551) or (517 or 4905 or 9551 or 522 or 515 or 10476 or 521 or 10632) or (10632 or 517 or 4905 or 10476 or 522 or 9551 or 521 or 515) or (4905 or 9551 or 515 or 10476 or 521 or 518 or 10632 or 522) or (10632 or 4905 or 10476 or 515 or 9551 or 522 or 516 or 521) or (517 or 4905 or 515 or 10476 or 521 or 10632 or 522 or 9551) or (10632 or 4905 or 10476 or 9551 or 515 or 522 or 516 or 521) or (10632 or 4905 or 516 or 10476 or 9551 or 515 or 522 or 521) or (10632 or 4905 or 10476 or 9551 or 517 or 522 or 521 or 515) or (518 or 4905 or 515 or 10476 or 521 or 10632 or 522 or 9551) or (10632 or 4905 or 10476 or 9551 or 517 or 522 or 521 or 515) or (4905 or 515 or 10476 or 516 or 521 or 10632 or 9551 or 522) or (10632 or 4905 or 10476 or 9551 or 515 or 522 or 521 or 518) or (10632 or 4905 or 10476 or 9551 or 517 or 515 or 522 or 521) or (4905 or 10476 or 522 or 521 or 515 or 10632 or 517 or 9551) or (10632 or 517 or 4905 or 10476 or 515 or 522 or 9551 or 521) or (10632 or 4905 or 10476 or 515 or 522 or 9551 or 521 or 518) or (10632 or 4905 or 10476 or 9551 or 518 or 522 or 521 or 515) or (10632 or 517 or 4905 or 10476 or 522 or 515 or 9551 or 521) or (4905 or 515 or 10476 or 521 or 10632 or 522 or 518 or 9551) or (10632 or 4905 or 10476 or 522 or 9551 or 515 or 521 or 518) or (4905 or 10476 or 521 or 515 or 10632 or 518 or 9551 or 522) or (4905 or 10476 or 516 or 521 or 515 or 10632 or 522 or 9551) or (10632 or 4905 or 10476 or 515 or 522 or 9551 or 521 or 518) or (10632 or 4905 or 10476 or 515 or 517 or 522 or 9551 or 521) or (518 or 4905 or 10476 or 521 or 515 or 10632 or 9551 or 522) or (10632 or 4905 or 516 or 515 or 10476 or 522 or 9551 or 521) or (517 or 4905 or 522 or 515 or 10476 or 521 or 10632 or 9551) or (10632 or 4905 or 10476 or 522 or 9551 or 518 or 521 or 515) or (4905 or 515 or 10476 or 516 or 521 or 10632 or 522 or 9551) or (518 or 4905 or 9551 or 515 or 522 or 10476 or 521 or 10632) or (10632 or 4905 or 10476 or 515 or 522 or 9551 or 518 or 521) or (10632 or 4905 or 516 or 10476 or 9551 or 522 or 521 or 515) or (4905 or 9551 or 515 or 10476 or 521 or 10632 or 517 or 522) or (10632 or 4905 or 10476 or 515 or 9551 or 517 or 522 or 521) or (10632 or 4905 or 10476 or 9551 or 515 or 522 or 516 or 521) or (10632 or 517 or 4905 or 10476 or 9551 or 522 or 521 or 515) or (10632 or 4905 or 516 or 9551 or 10476 or 522 or 521 or 515) or (4905 or 522 or 10476 or 521 or 515 or 10632 or 517 or 9551) or (10632 or 4905 or 10476 or 9551 or 517 or 515 or 522 or 521) or (518 or 10632 or 4905 or 10476 or 515 or 522 or 9551 or 521) or (10632 or 4905 or 516 or 515 or 522 or 10476 or 9551 or 521) or (10632 or 4905 or 10476 or 9551 or 516 or 522 or 521 or 515) or (518 or 10632 or 4905 or 10476 or 9551 or 522 or 521 or 515) or (4905 or 515 or 10476 or 521 or 10632 or 517 or 9551 or 522) or (518 or 10632 or 4905 or 10476 or 522 or 9551 or 521 or 515) or (10632 or 4905 or 10476 or 9551 or 518 or 522 or 521 or 515) or (10632 or 4905 or 10476 or 515 or 9551 or 518 or 522 or 521) or (10632 or 4905 or 10476 or 522 or 9551 or 521 or 518 or 515) or (10632 or 4905 or 10476 or 9551 or 515 or 522 or 521 or 518) or (4905 or 515 or 10476 or 521 or 10632 or 9551 or 522 or 518) or (4905 or 9551 or 515 or 10476 or 522 or 521 or 10632 or 517) or (10632 or 4905 or 516 or 10476 or 9551 or 522 or 521 or 515) or (4905 or 515 or 10476 or 522 or 516 or 521 or 10632 or 9551) or (10632 or 4905 or 516 or 10476 or 515 or 9551 or 522 or 521) or (10632 or 4905 or 10476 or 9551 or 522 or 517 or 521 or 515) or (10632 or 4905 or 516 or 10476 or 515 or 9551 or 522 or 521) or (4905 or 515 or 10476 or 522 or 521 or 518 or 10632 or 9551) or (4905 or 10476 or 521 or 518 or 515 or 10632 or 9551 or 522) or (10632 or 4905 or 516 or 10476 or 9551 or 522 or 521 or 515) or (4905 or 515 or 522 or 10476 or 521 or 10632 or 9551 or 518) or (10632 or 4905 or 10476 or 517 or 515 or 9551 or 522 or 521) or (4905 or 10476 or 521 or 518 or 515 or 10632 or 522 or 9551) or (10632 or 4905 or 10476 or 9551 or 515 or 518 or 522 or 521) or (518 or 10632 or 4905 or 10476 or 9551 or 515 or 522 or 521) or (10632 or 4905 or 10476 or 515 or 9551 or 518 or 522 or 521) or (517 or 4905 or 9551 or 10476 or 522 or 521 or 515 or 10632) or (10632 or 4905 or 10476 or 9551 or 515 or 518 or 522 or 521) or (4905 or 515 or 10476 or 521 or 518 or 10632 or 9551 or 522) or (518 or 10632 or 4905 or 10476 or 9551 or 515 or 522 or 521) or (10632 or 4905 or 10476 or 9551 or 522 or 516 or 521 or 515) or (10632 or 4905 or 10476 or 9551 or 515 or 522 or 516 or 521) or (4905 or 515 or 10476 or 516 or 521 or 10632 or 522 or 9551) or (10632 or 4905 or 10476 or 9551 or 515 or 522 or 516 or 521) or (10632 or 517 or 4905 or 10476 or 9551 or 522 or 521 or 515) or (10632 or 4905 or 10476 or 9551 or 518 or 522 or 521 or 515) or (10632 or 4905 or 10476 or 9551 or 515 or 517 or 522 or 521) or (10632 or 4905 or 10476 or 9551 or 517 or 522 or 521 or 515) or (10632 or 4905 or 10476 or 515 or 522 or 9551 or 518 or 521) or (10632 or 517 or 4905 or 10476 or 515 or 522 or 9551 or 521) or (518 or 10632 or 4905 or 10476 or 9551 or 515 or 522 or 521) or (518 or 4905 or 522 or 515 or 10476 or 521 or 10632 or 9551) or (4905 or 10476 or 521 or 518 or 515 or 10632 or 9551 or 522) or (517 or 4905 or 515 or 522 or 10476 or 521 or 10632 or 9551) or (10632 or 4905 or 516 or 9551 or 10476 or 522 or 521 or 515) or (518 or 4905 or 9551 or 515 or 10476 or 521 or 10632 or 522) or (4905 or 9551 or 515 or 10476 or 521 or 10632 or 517 or 522) or (10632 or 4905 or 516 or 9551 or 515 or 10476 or 522 or 521) or (10632 or 4905 or 516 or 9551 or 515 or 10476 or 522 or 521) or (10632 or 4905 or 516 or 10476 or 9551 or 515 or 522 or 521) or (518 or 4905 or 9551 or 10476 or 521 or 515 or 10632 or 522) or (517 or 4905 or 515 or 522 or 10476 or 521 or 10632 or 9551) or (518 or 4905 or 515 or 10476 or 521 or 10632 or 9551 or 522) or (4905 or 10476 or 516 or 521 or 515 or 10632 or 9551 or 522) or (10632 or 4905 or 516 or 515 or 10476 or 9551 or 522 or 521) or (4905 or 515 or 10476 or 521 or 10632 or 517 or 522 or 9551) or (4905 or 10476 or 521 or 518 or 515 or 10632 or 522 or 9551) or (517 or 4905 or 515 or 10476 or 521 or 10632 or 9551 or 522) or (4905 or 9551 or 522 or 515 or 10476 or 521 or 10632 or 517) or (4905 or 515 or 10476 or 516 or 521 or 10632 or 9551 or 522) or (4905 or 515 or 10476 or 521 or 10632 or 9551 or 522 or 518) or (4905 or 522 or 10476 or 516 or 521 or 515 or 10632 or 9551) or (10632 or 4905 or 516 or 10476 or 522 or 9551 or 521 or 515) or (10632 or 4905 or 10476 or 9551 or 515 or 518 or 522 or 521) or (10632 or 4905 or 516 or 10476 or 522 or 515 or 9551 or 521) or (10632 or 4905 or 10476 or 9551 or 515 or 517 or 522 or 521) or (517 or 4905 or 515 or 10476 or 522 or 521 or 10632 or 9551) or (10632 or 4905 or 516 or 9551 or 10476 or 522 or 521 or 515) or (518 or 10632 or 4905 or 10476 or 515 or 522 or 9551 or 521) or (10632 or 4905 or 10476 or 515 or 522 or 9551 or 516 or 521) or (518 or 10632 or 4905 or 10476 or 515 or 9551 or 522 or 521) or (517 or 4905 or 10476 or 521 or 515 or 10632 or 9551 or 522) or (10632 or 4905 or 10476 or 522 or 9551 or 516 or 521 or 515) or (4905 or 10476 or 521 or 515 or 10632 or 9551 or 522 or 518) or (10632 or 4905 or 10476 or 9551 or 522 or 521 or 518 or 515) or (10632 or 517 or 4905 or 10476 or 9551 or 515 or 522 or 521) or (518 or 10632 or 4905 or 10476 or 9551 or 522 or 521 or 515) or (4905 or 515 or 10476 or 522 or 516 or 521 or 10632 or 9551) or (10632 or 4905 or 10476 or 515 or 9551 or 522 or 518 or 521) or (10632 or 4905 or 516 or 10476 or 515 or 9551 or 522 or 521) or (10632 or 517 or 4905 or 10476 or 9551 or 515 or 522 or 521) or (10632 or 4905 or 10476 or 9551 or 515 or 517 or 522 or 521) or (4905 or 9551 or 515 or 522 or 10476 or 516 or 521 or 10632) or (10632 or 4905 or 516 or 515 or 10476 or 522 or 9551 or 521) or (10632 or 4905 or 10476 or 515 or 9551 or 522 or 521 or 518) or (518 or 10632 or 4905 or 10476 or 515 or 9551 or 522 or 521) or (10632 or 4905 or 10476 or 517 or 522 or 9551 or 521 or 515) or (10632 or 4905 or 516 or 9551 or 515 or 10476 or 522 or 521) or (10632 or 4905 or 516 or 9551 or 515 or 10476 or 522 or 521) or (10632 or 4905 or 10476 or 9551 or 517 or 522 or 521 or 515) or (10632 or 4905 or 10476 or 9551 or 515 or 522 or 521 or 518) or (518 or 10632 or 4905 or 10476 or 9551 or 522 or 521 or 515) or (517 or 4905 or 515 or 10476 or 521 or 10632 or 522 or 9551) or (4905 or 9551 or 515 or 10476 or 522 or 516 or 521 or 10632) or (4905 or 9551 or 10476 or 522 or 521 or 515 or 10632 or 518) or (10632 or 4905 or 10476 or 9551 or 515 or 522 or 521 or 518) or (10632 or 4905 or 10476 or 515 or 9551 or 517 or 522 or 521) or (10632 or 4905 or 10476 or 9551 or 522 or 516 or 521 or 515) or (10632 or 4905 or 10476 or 9551 or 515 or 518 or 522 or 521) or (518 or 10632 or 4905 or 10476 or 522 or 9551 or 521 or 515) or (518 or 10632 or 4905 or 10476 or 9551 or 515 or 522 or 521) or (10632 or 517 or 4905 or 10476 or 9551 or 522 or 521 or 515) or (518 or 4905 or 515 or 10476 or 522 or 521 or 10632 or 9551) or (518 or 4905 or 515 or 10476 or 521 or 10632 or 9551 or 522) or (4905 or 9551 or 515 or 10476 or 521 or 10632 or 517 or 522) or (4905 or 515 or 10476 or 522 or 521 or 518 or 10632 or 9551) or (10632 or 4905 or 10476 or 9551 or 515 or 522 or 521 or 518) or (10632 or 517 or 4905 or 10476 or 9551 or 522 or 521 or 515) or (10632 or 4905 or 10476 or 515 or 9551 or 522 or 521 or 518) or (4905 or 9551 or 515 or 10476 or 522 or 516 or 521 or 10632) or (517 or 4905 or 515 or 10476 or 522 or 521 or 10632 or 9551) or (10632 or 4905 or 10476 or 517 or 522 or 9551 or 521 or 515) or (10632 or 4905 or 516 or 10476 or 515 or 9551 or 522 or 521) or (10632 or 517 or 4905 or 10476 or 515 or 9551 or 522 or 521) or (4905 or 9551 or 515 or 10476 or 521 or 10632 or 517 or 522) or (518 or 4905 or 522 or 10476 or 521 or 515 or 10632 or 9551) or (10632 or 4905 or 516 or 515 or 10476 or 522 or 9551 or 521) or (10632 or 4905 or 516 or 10476 or 9551 or 515 or 522 or 521) or (10632 or 4905 or 516 or 515 or 9551 or 10476 or 522 or 521) or (10632 or 4905 or 10476 or 515 or 522 or 9551 or 516 or 521) or (10632 or 4905 or 10476 or 9551 or 515 or 522 or 521 or 518) or (517 or 4905 or 9551 or 515 or 10476 or 522 or 521 or 10632) or (4905 or 522 or 10476 or 521 or 515 or 10632 or 517 or 9551) or (10632 or 4905 or 516 or 9551 or 10476 or 522 or 521 or 515) or (10632 or 4905 or 10476 or 515 or 517 or 9551 or 522 or 521) or (518 or 10632 or 4905 or 10476 or 9551 or 515 or 522 or 521) or (4905 or 10476 or 521 or 515 or 10632 or 9551 or 518 or 522) or (10632 or 517 or 4905 or 10476 or 9551 or 522 or 521 or 515) or (517 or 4905 or 515 or 10476 or 521 or 10632 or 9551 or 522) or (4905 or 9551 or 515 or 10476 or 522 or 521 or 10632 or 518) or (10632 or 4905 or 10476 or 515 or 9551 or 518 or 522 or 521) or (517 or 4905 or 515 or 10476 or 521 or 10632 or 9551 or 522) or (4905 or 522 or 10476 or 521 or 518 or 515 or 10632 or 9551) or (517 or 4905 or 9551 or 522 or 10476 or 521 or 515 or 10632) or (4905 or 515 or 10476 or 521 or 10632 or 517 or 522 or 9551) or (10632 or 4905 or 516 or 10476 or 522 or 9551 or 521 or 515) or (517 or 4905 or 10476 or 521 or 515 or 10632 or 9551 or 522) or (4905 or 515 or 10476 or 522 or 521 or 10632 or 518 or 9551) or (4905 or 9551 or 515 or 522 or 10476 or 521 or 10632 or 517) or (4905 or 9551 or 10476 or 522 or 521 or 515 or 10632 or 517) or (4905 or 10476 or 522 or 516 or 521 or 515 or 10632 or 9551) or (518 or 10632 or 4905 or 10476 or 9551 or 515 or 522 or 521) or (10632 or 4905 or 516 or 10476 or 522 or 9551 or 521 or 515) or (10632 or 4905 or 516 or 9551 or 10476 or 522 or 521 or 515) or (10632 or 4905 or 10476 or 522 or 517 or 515 or 9551 or 521) or (4905 or 9551 or 515 or 10476 or 522 or 521 or 518 or 10632) or (10632 or 517 or 4905 or 10476 or 9551 or 515 or 522 or 521) or (4905 or 9551 or 515 or 10476 or 521 or 518 or 10632 or 522) or (517 or 4905 or 515 or 10476 or 521 or 10632 or 9551 or 522) or (518 or 4905 or 9551 or 515 or 10476 or 521 or 10632 or 522) or (4905 or 10476 or 522 or 521 or 518 or 515 or 10632 or 9551) or (4905 or 515 or 522 or 10476 or 521 or 518 or 10632 or 9551) or (10632 or 4905 or 10476 or 9551 or 515 or 522 or 516 or 521) or (4905 or 9551 or 515 or 10476 or 516 or 521 or 10632 or 522) or (4905 or 9551 or 515 or 10476 or 521 or 10632 or 522 or 518) or (10632 or 4905 or 10476 or 522 or 517 or 9551 or 521 or 515) or (10632 or 4905 or 516 or 9551 or 515 or 10476 or 522 or 521) or (10632 or 517 or 4905 or 10476 or 522 or 9551 or 521 or 515) or (4905 or 515 or 10476 or 522 or 521 or 10632 or 517 or 9551) or (10632 or 4905 or 10476 or 9551 or 522 or 517 or 515 or 521) or (518 or 4905 or 10476 or 521 or 515 or 10632 or 9551 or 522) or (10632 or 517 or 4905 or 10476 or 9551 or 522 or 515 or 521) or (4905 or 515 or 10476 or 521 or 10632 or 9551 or 518 or 522) or (517 or 4905 or 515 or 10476 or 522 or 521 or 10632 or 9551) or (10632 or 4905 or 10476 or 9551 or 522 or 518 or 521 or 515) or (4905 or 515 or 10476 or 521 or 10632 or 522 or 518 or 9551) or (10632 or 4905 or 10476 or 9551 or 515 or 522 or 521 or 518) or (10632 or 4905 or 10476 or 9551 or 515 or 522 or 521 or 518) or (518 or 4905 or 515 or 10476 or 521 or 10632 or 522 or 9551) or (518 or 10632 or 4905 or 10476 or 9551 or 515 or 522 or 521) or (4905 or 515 or 10476 or 516 or 521 or 10632 or 9551 or 522) or (10632 or 4905 or 10476 or 9551 or 518 or 522 or 521 or 515) or (4905 or 10476 or 522 or 521 or 518 or 515 or 10632 or 9551) or (10632 or 4905 or 10476 or 9551 or 515 or 518 or 522 or 521) or (10632 or 4905 or 10476 or 522 or 9551 or 521 or 518 or 515) or (4905 or 515 or 10476 or 521 or 518 or 10632 or 9551 or 522) or (10632 or 517 or 4905 or 10476 or 515 or 522 or 9551 or 521) or (4905 or 522 or 515 or 10476 or 516 or 521 or 10632 or 9551) or (518 or 4905 or 10476 or 522 or 521 or 515 or 10632 or 9551) or (10632 or 517 or 4905 or 10476 or 9551 or 522 or 521 or 515) or (10632 or 4905 or 10476 or 515 or 9551 or 518 or 522 or 521) or (10632 or 4905 or 10476 or 9551 or 515 or 522 or 518 or 521) or (4905 or 515 or 10476 or 522 or 521 or 10632 or 517 or 9551) or (10632 or 4905 or 10476 or 515 or 9551 or 517 or 522 or 521) or (518 or 10632 or 4905 or 10476 or 9551 or 522 or 521 or 515) or (4905 or 9551 or 10476 or 521 or 515 or 10632 or 517 or 522) or (4905 or 515 or 10476 or 522 or 516 or 521 or 10632 or 9551) or (517 or 4905 or 9551 or 515 or 10476 or 521 or 10632 or 522) or (518 or 10632 or 4905 or 10476 or 515 or 522 or 9551 or 521) or (518 or 10632 or 4905 or 10476 or 9551 or 522 or 521 or 515) or (10632 or 4905 or 10476 or 515 or 9551 or 516 or 522 or 521) or (10632 or 4905 or 10476 or 9551 or 517 or 515 or 522 or 521) or (10632 or 4905 or 516 or 10476 or 515 or 9551 or 522 or 521) or (518 or 10632 or 4905 or 10476 or 9551 or 515 or 522 or 521) or (10632 or 4905 or 516 or 10476 or 9551 or 515 or 522 or 521) or (10632 or 4905 or 10476 or 9551 or 515 or 522 or 516 or 521) or (10632 or 4905 or 10476 or 9551 or 522 or 521 or 518 or 515) or (517 or 4905 or 515 or 10476 or 522 or 521 or 10632 or 9551) or (10632 or 4905 or 516 or 10476 or 515 or 9551 or 522 or 521) or (4905 or 9551 or 515 or 10476 or 521 or 518 or 10632 or 522) or (4905 or 515 or 10476 or 521 or 518 or 10632 or 522 or 9551) or (10632 or 4905 or 516 or 515 or 10476 or 522 or 9551 or 521) or (518 or 10632 or 4905 or 10476 or 515 or 522 or 9551 or 521) or (10632 or 4905 or 10476 or 9551 or 522 or 516 or 521 or 515) or (10632 or 4905 or 516 or 515 or 9551 or 10476 or 522 or 521) or (518 or 4905 or 9551 or 10476 or 522 or 521 or 515 or 10632) or (10632 or 4905 or 10476 or 515 or 522 or 9551 or 518 or 521) or (10632 or 4905 or 10476 or 9551 or 522 or 516 or 521 or 515) or (10632 or 4905 or 10476 or 515 or 9551 or 522 or 521 or 518) or (10632 or 4905 or 10476 or 9551 or 517 or 522 or 521 or 515) or (4905 or 515 or 10476 or 521 or 10632 or 517 or 9551 or 522) or (4905 or 9551 or 515 or 10476 or 522 or 521 or 10632 or 518) or (10632 or 4905 or 10476 or 515 or 9551 or 517 or 522 or 521) or (517 or 4905 or 9551 or 515 or 10476 or 522 or 521 or 10632) or (4905 or 9551 or 515 or 10476 or 516 or 521 or 10632 or 522) or (4905 or 9551 or 522 or 10476 or 521 or 515 or 10632 or 517) or (10632 or 4905 or 516 or 10476 or 9551 or 522 or 521 or 515) or (10632 or 4905 or 516 or 10476 or 522 or 9551 or 521 or 515) or (10632 or 4905 or 10476 or 522 or 9551 or 516 or 521 or 515) or (10632 or 4905 or 10476 or 9551 or 516 or 522 or 521 or 515) or (10632 or 4905 or 516 or 10476 or 522 or 9551 or 521 or 515) or (517 or 4905 or 10476 or 521 or 515 or 10632 or 522 or 9551) or (10632 or 4905 or 10476 or 9551 or 515 or 516 or 522 or 521) or (4905 or 10476 or 521 or 518 or 515 or 10632 or 9551 or 522) or (10632 or 4905 or 10476 or 9551 or 515 or 522 or 518 or 521) or (10632 or 517 or 4905 or 10476 or 515 or 9551 or 522 or 521) or (10632 or 4905 or 10476 or 515 or 9551 or 522 or 518 or 521) or (10632 or 4905 or 10476 or 522 or 9551 or 518 or 521 or 515) or (10632 or 517 or 4905 or 10476 or 9551 or 515 or 522 or 521) or (518 or 4905 or 9551 or 515 or 10476 or 522 or 521 or 10632) or (10632 or 4905 or 10476 or 515 or 522 or 9551 or 521 or 518) or (518 or 4905 or 515 or 10476 or 521 or 10632 or 9551 or 522) or (518 or 10632 or 4905 or 10476 or 9551 or 515 or 522 or 521) or (517 or 4905 or 10476 or 521 or 515 or 10632 or 9551 or 522) or (4905 or 515 or 10476 or 516 or 521 or 10632 or 522 or 9551) or (4905 or 9551 or 10476 or 521 or 518 or 515 or 10632 or 522) or (10632 or 4905 or 10476 or 517 or 9551 or 522 or 521 or 515) or (4905 or 522 or 515 or 10476 or 521 or 10632 or 518 or 9551) or (10632 or 4905 or 10476 or 515 or 522 or 517 or 9551 or 521) or (518 or 10632 or 4905 or 10476 or 9551 or 522 or 521 or 515) or (10632 or 4905 or 516 or 9551 or 515 or 10476 or 522 or 521) or (518 or 10632 or 4905 or 10476 or 9551 or 522 or 521 or 515) or (518 or 4905 or 9551 or 10476 or 521 or 515 or 10632 or 522) or (10632 or 517 or 4905 or 10476 or 515 or 9551 or 522 or 521) or (4905 or 9551 or 10476 or 521 or 518 or 515 or 10632 or 522) or (4905 or 9551 or 10476 or 516 or 521 or 515 or 10632 or 522) or (4905 or 9551 or 10476 or 516 or 521 or 515 or 10632 or 522) or (4905 or 515 or 10476 or 521 or 10632 or 9551 or 518 or 522) or (10632 or 4905 or 10476 or 9551 or 522 or 515 or 521 or 518) or (10632 or 4905 or 10476 or 9551 or 515 or 522 or 521 or 518) or (10632 or 4905 or 10476 or 515 or 9551 or 522 or 521 or 518) or (4905 or 515 or 10476 or 516 or 521 or 10632 or 9551 or 522) or (10632 or 4905 or 516 or 10476 or 515 or 522 or 9551 or 521) or (517 or 4905 or 9551 or 10476 or 521 or 515 or 10632 or 522) or (4905 or 515 or 10476 or 521 or 518 or 10632 or 9551 or 522) or (10632 or 4905 or 10476 or 522 or 9551 or 515 or 516 or 521) or (4905 or 515 or 10476 or 522 or 521 or 518 or 10632 or 9551) or (4905 or 10476 or 521 or 515 or 10632 or 517 or 9551 or 522) or (4905 or 9551 or 515 or 10476 or 521 or 10632 or 522 or 518) or (10632 or 517 or 4905 or 10476 or 9551 or 522 or 521 or 515) or (10632 or 4905 or 10476 or 522 or 9551 or 517 or 521 or 515) or (4905 or 515 or 10476 or 516 or 521 or 10632 or 9551 or 522) or (4905 or 9551 or 515 or 10476 or 522 or 521 or 10632 or 517) or (10632 or 4905 or 10476 or 9551 or 515 or 518 or 522 or 521) or (518 or 4905 or 10476 or 522 or 521 or 515 or 10632 or 9551) or (4905 or 9551 or 515 or 10476 or 522 or 521 or 518 or 10632) or (4905 or 9551 or 10476 or 521 or 515 or 10632 or 517 or 522) or (10632 or 4905 or 516 or 9551 or 10476 or 522 or 521 or 515) or (10632 or 517 or 4905 or

Subsystem: Transport